AGORA2 Bacteroides cellulosilyticus CL02T12C19: Aminosugar metabolism
Organism: Bacteroides cellulosilyticus CL02T12C19
22 reactions and 62 genes.

- N-acetyl-D-galactosamine + ATP -> N-Acetyl-D-galactosamine 6-phosphate + ADP + H+ in the cytosol. N-acetylgalactosamine kinase (6-phosphate) (EC 2.7.1.157), no gene assigned.
- N-Acetyl-D-galactosamine 6-phosphate + H2O -> Acetate + D-galactosamine-6-phosphate in the cytosol. N-acetylgalactosamine-6-phosphate amidohydrolase (EC 3.5.1.25), no gene assigned.
- D-galactosamine-6-phosphate + H2O -> Ammonium + D-Tagatose 6-phosphate in the cytosol. Galactosamine-6-phosphate deaminase, no gene assigned.
- N-acetyl-D-mannosamine 6-phosphate(2-) + H2O + Phosphoenolpyruvate -> N-Acetylneuraminate 9-phosphate + phosphate in the cytosol. N-Acetylneuraminate 9-Phosphate Pyruvate-Lyase (Pyruvate-Phosphorylating) (EC 2.5.1.57), encoded by WP_007211495.1.
- N,N-diacetylchitobiose + H2O <-> 2 N-acetyl-D-glucosamine in the cytosol. Hexosaminidase (EC 3.2.1.52), encoded by HMPREF1062_RS16525 or HMPREF1062_RS16485 or HMPREF1062_RS11650 or HMPREF1062_RS12205 or INE78_RS06670 [WP_007216919.1] or HMPREF1062_RS02605 or HMPREF1062_RS10705 or HMPREF1062_RS28720 or HMPREF1062_RS27235 or HMPREF1062_RS12200 or WP_007215528.1 or INE78_RS08965 [WP_007218767.1] or HMPREF1062_RS23085.
- N-acetyl-D-glucosamine <-> N-acetyl-D-mannosamine in the cytosol. N-Acetylglucosamine 2-Epimerase (EC 5.1.3.8), encoded by HMPREF1062_RS16450 or HMPREF1062_RS12325 or WP_007217800.1.
- N-acetyl-D-mannosamine + H2O + Phosphoenolpyruvate -> N-acetylneuraminate + phosphate in the cytosol. N-acetylneuraminate synthase (EC 2.5.1.56, 4.1.3.19), encoded by HMPREF1062_RS26050 or WP_007211495.1.
- H2O + UDP-N-acetyl-alpha-D-glucosamine(2-) <-> N-acetyl-D-mannosamine + H+ + UDP in the cytosol. UDP-N-acetyl-D-glucosamine 2-epimerase (Hydrolysis) (EC 3.2.1.183, 5.1.3.14, 5.1.3.7), encoded by WP_034753693.1 or WP_034752231.1 or WP_007219053.1 or HMPREF1062_RS24905 or WP_007217889.1 or HMPREF1062_RS16660 or HMPREF1062_RS17030 or HMPREF1062_RS00385.
- N-acetyl-D-glucosamine + H2O -> Acetate + D-Glucosamine in the cytosol. N-Acetyl-D-glucosamine amidohydrolase, encoded by HMPREF1062_RS01510.
- ATP + D-Glucosamine -> ADP + D-Glucosamine 6-phosphate + H+ in the cytosol. Hexokinase (D-Glucosamine:ATP) (EC 2.7.1.1, 2.7.1.8), no gene assigned.
- D-Glucosamine 6-phosphate + H2O -> D-Fructose 6-phosphate + Ammonium in the cytosol. Glucosamine-6-Phosphate Deaminase (EC 3.5.99.6), encoded by (INE78_RS01395 [WP_007219584.1] or HMPREF1062_RS01310 or HMPREF1062_RS28730 or nagB [WP_007212512.1] or INE78_RS13030 [WP_007214435.1] or HMPREF1062_RS12755 or HMPREF1062_RS15695 or INE78_RS10870 [WP_007217275.1]) or HMPREF1062_RS16505.
- D-Fructose 6-phosphate + L-glutamine -> D-Glucosamine 6-phosphate + L-glutamate in the cytosol. Glutamine-Fructose-6-Phosphate Transaminase (EC 2.6.1.16), encoded by 997874.3.4673.peg.
- N-acetyl-D-glucosamine + ATP -> N-acetyl-D-glucosamine 6-phosphate(2-) + ADP + H+ in the cytosol. N-Acetylglucosamine Kinase (EC 2.7.1.59), no gene assigned.
- N-acetyl-D-glucosamine 6-phosphate(2-) + H2O -> Acetate + D-Glucosamine 6-phosphate in the cytosol. N-Acetylglucosamine-6-Phosphate Deacetylase (EC 3.5.1.25), encoded by nagA [WP_007219585.1] or HMPREF1062_RS28735.
- CDPglucose -> CDP-4-dehydro-6-deoxy-D-glucose + H2O in the cytosol. CDPglucose 4,6-hydro-lyase (EC 4.2.1.45), encoded by INE78_RS01470 [WP_007219573.1] or HMPREF1062_RS28655.
- UDP-glucosamine <-> UDP-galactosamine in the cytosol. UDPglucosamine 4-epimerase, encoded by WP_007215557.1 or WP_007209741.1 or HMPREF1062_RS30560 or HMPREF1062_RS17405 or HMPREF1062_RS15870 or HMPREF1062_RS06745 or HMPREF1062_RS16685 or HMPREF1062_RS12085 or galE [WP_007213703.1].
- UDP-N-acetyl-alpha-D-glucosamine(2-) <-> UDP-N-acetyl-D-mannosamine in the cytosol. UDP-N-acetylglucosamine 2-epimerase (EC 5.1.3.14), encoded by HMPREF1062_RS17030 or HMPREF1062_RS16660 or WP_007217889.1 or HMPREF1062_RS00385 or WP_034752231.1 or WP_034753693.1 or HMPREF1062_RS24905 or WP_007219053.1.
- H2O + 2 NAD+ + UDP-N-acetyl-D-mannosamine -> 3 H+ + 2 NADH + UDP-N-acetyl-D-mannosaminouronate in the cytosol. UDP-N-acetyl-D-mannosamine oxidoreductase (EC 1.1.1.336), encoded by HMPREF1062_RS24815 or WP_007219039.1.
- UDP-N-acetyl-alpha-D-glucosamine(2-) <-> UDP-N-acetyl-D-galactosamine(2-) in the cytosol. UDP-N-Acetylglucosamine 4-Epimerase (EC 5.1.3.7), encoded by WP_007217161.1 or (galE [WP_007213703.1] or HMPREF1062_RS16685 or HMPREF1062_RS12085 or HMPREF1062_RS06745 or HMPREF1062_RS30560 or HMPREF1062_RS17405 or HMPREF1062_RS15870 or WP_007209741.1 or WP_007215557.1).
- (R)-3-Hydroxytetradecanoyl-[acyl-carrier protein] + UDP-N-acetyl-alpha-D-glucosamine(2-) <-> acyl carrier protein + UDP-3-O-(3-hydroxytetradecanoyl)-N-acetylglucosamine in the cytosol. UDP-N-acetylglucosamine acyltransferase (EC 2.3.1.129), encoded by WP_007216783.1 or HMPREF1062_RS09860 or HMPREF1062_RS01505 or WP_007215340.1.
- Phosphoenolpyruvate + UDP-N-acetyl-alpha-D-glucosamine(2-) <-> phosphate + UDP-N-acetyl-3-O-(1-carboxyvinyl)-D-glucosamine in the cytosol. UDP-N-acetylglucosamine 1-carboxyvinyltransferase (EC 2.5.1.7), encoded by WP_007217313.1 or HMPREF1062_RS12980.
- UDP-D-galactose(2-) -> UDP-D-galacto-1,4-furanose in the cytosol. UDPgalactopyranose mutase (EC 5.4.99.9), encoded by glf [WP_007218036.1] or glf [WP_007219630.1] or HMPREF1062_RS29080 or HMPREF1062_RS17960.